Ascorbate and aldarate metabolism in an organism or community that the file does not name
Subsystem of model_synecho (BioSystemsUM/biomeneco), a genome-scale metabolic model of an organism or community that the file does not name. It holds 7 reactions and 4 genes.

1. L-Gulonate + NADP+ <=> D-Glucuronate + NADPH + H+ (R01481__cytop), EC 1.1.1.2, 1.1.1.19
   NADP+ + L-Gulonate <-> D-Glucuronate + NADPH + H+  (cytoplasmic)
   Genes: WP_020862295.1 or WP_010874320.1

2. 2 H+ + 2 Monodehydroascorbate => Dehydroascorbate + Ascorbate (R03186__cytop), EC 1.11.1.11
   2 H+ + 2 Monodehydroascorbate -> Ascorbate + Dehydroascorbate  (cytoplasmic)

3. Ascorbate + 2 Ferricytochrome c => Dehydroascorbate + 2 Ferrocytochrome c + 2 H+ (R07679__cytop), EC 1.3.2.3
   Ascorbate + 2 Ferricytochrome c -> 2 Ferrocytochrome c + Dehydroascorbate + 2 H+  (cytoplasmic)

4. Ascorbate <=> L-xylo-Hexulonolactone (R00647__cytop), EC 1.1.3.8
   Ascorbate + H+ <-> L-xylo-Hexulonolactone  (cytoplasmic)

5. 2 H2O + NAD+ + D-Glucuronolactone => NADH + 3 H+ + D-Glucarate (R02957__cytop), EC 1.2.1.3
   D-Glucuronolactone + NAD+ + 2 H2O -> NADH + D-Glucarate + 3 H+  (cytoplasmic)
   Genes: WP_010873792.1

6. H2O + 2 NAD+ + UDP-glucose <=> 2 NADH + 3 H+ + UDP-glucuronate (R00286__cytop), EC 1.1.1.22
   2 NAD+ + H2O + UDP-glucose <-> UDP-glucuronate + 2 NADH + 3 H+  (cytoplasmic)
   Genes: WP_010871479.1

7. H2O + NADP+ + 2,5-Dioxopentanoate <=> NADPH + 2-Oxoglutarate + 2 H+ (R00264__cytop), EC 1.2.1.26, 1.2.1.3
   NADP+ + 2,5-Dioxopentanoate + H2O <-> NADPH + 2-Oxoglutarate + 2 H+  (cytoplasmic)
   Genes: WP_010873792.1

Genes: WP_020862295.1, WP_010874320.1, WP_010873792.1, WP_010871479.1